AGORA2 Acinetobacter baumannii ABNIH18: Pyrimidine catabolism
Organism: Acinetobacter baumannii ABNIH18
8 reactions and 6 genes.

- dUTP + Water => dUMP + proton + Diphosphate in the cytosol. DUTP Diphosphatase (EC 3.6.1.-, 3.6.1.23, 3.6.1.9), encoded by ABNIH18_RS31785 or ABNIH18_RS22545.
- dUMP + Water => Deoxyuridine + hydrogenphosphate in the cytosol. 5-Nucleotidase (dUMP) (EC 3.1.3.5, 3.1.3.89), encoded by ABNIH18_RS37670 or (ABNIH18_RS37180 or ABNIH18_RS24400).
- dCMP + Water => Deoxycytidine + hydrogenphosphate in the cytosol. 5-Nucleotidase (dCMP) (EC 3.1.3.5, 3.1.3.89), encoded by ABNIH18_RS37670.
- CMP + Water => Cytidine + hydrogenphosphate in the cytosol. 5-Nucleotidase (CMP) (EC 3.1.3.5, 3.1.3.91), encoded by ABNIH18_RS37670.
- cytosine + alpha-D-Ribose 1-phosphate <=> Cytidine + hydrogenphosphate in the cytosol. pyrimidine nucleoside phosphorylase cytosine (EC 2.4.2.2), no gene assigned.
- dTMP + Water => hydrogenphosphate + Thymidine in the cytosol. 5-Nucleotidase (dTMP) (EC 3.1.3.35, 3.1.3.5, 3.1.3.89), encoded by ABNIH18_RS37670.
- Water + P1,P4-Bis(5-uridyl) tetraphosphate; UppppU <=> 2 proton + UMP + UTP in the cytosol. P1,P4-Bis(5-nucleosyl)-tetraphosphate nucleotidohydrolase (EC 3.6.1.17), encoded by ABNIH18_RS36325.
- Water + UMP => hydrogenphosphate + Uridine in the cytosol. 5-Nucleotidase (UMP) (EC 3.1.3.5), encoded by ABNIH18_RS37670.

Genes: ABNIH18_RS31785, ABNIH18_RS22545, ABNIH18_RS37670, ABNIH18_RS37180, ABNIH18_RS24400, ABNIH18_RS36325